Organism: Saccharomyces cerevisiae S288C
Source: YMDB

Reactions of these enzymes among the pathway's metabolites
1. PA(15:1(11Z)/15:1(9Z)) + Hydrogen Ion + Cytidine triphosphate => Pyrophosphate + CDP-DG(15:1(11Z)/15:1(9Z)); enzyme: Phosphatidate cytidylyltransferase (CDS1), Phosphatidate cytidylyltransferase, mitochondrial (TAM41)
2. CDP-DG(15:1(11Z)/15:1(9Z)) + Glycerol 3-phosphate => PGP(15:1(11Z)/15:1(9Z)) + Hydrogen Ion + Cytidine monophosphate; enzyme: CDP-diacylglycerol--glycerol-3-phosphate 3-phosphatidyltransferase (PGS1)
3. PGP(15:1(11Z)/15:1(9Z)) + Water => Phosphate + PG(15:1(11Z)/15:1(9Z)); enzyme: Phosphatidylglycerophosphatase GEP4, mitochondrial (GEP4)
4. PG(15:1(11Z)/15:1(9Z)) + CDP-DG(18:1(11Z)/24:1(9Z)) => Cytidine monophosphate + Hydrogen Ion + CL(15:1(11Z)/15:1(9Z)/18:1(11Z)/24:1(9Z)); enzyme: Cardiolipin synthase (CRD1)
5. CL(15:1(11Z)/15:1(9Z)/18:1(11Z)/24:1(9Z)) => 1-MLCL(0:0/16:0/16:0/16:0); enzyme: Cld1p (N1P9W4)
6. 2-MLCL(16:0/16:0/16:0/0:0) => CL(15:1(11Z)/15:1(9Z)/18:1(11Z)/24:1(9Z)); enzyme: Taz1p (N1NWI7)

Proteins
Probable 1-acyl-sn-glycerol-3-phosphate acyltransferase (SLC1, YDL052C, P33333); Glycerol-3-phosphate O-acyltransferase 1 (GPT1, YBL011W, P32784); Glycerol-3-phosphate O-acyltransferase 2 (GPT2, YKR067W, P36148); Lysophospholipid acyltransferase (ALE1, YOR175C, Q08548); CDP-diacylglycerol--glycerol-3-phosphate 3-phosphatidyltransferase (PGS1, YCL004W, P25578); Phosphatidate cytidylyltransferase (CDS1, YBR029C, P38221); Cardiolipin synthase (CRD1, YDL142C, Q07560); Lipase 5 (TGL5, YOR081C, Q12043); Lipase 4 (TGL4, YKR089C, P36165); Phosphatidylglycerophosphatase GEP4, mitochondrial (GEP4, YHR100C, P38812); Taz1p (N1NWI7); Cld1p (N1P9W4); Mitochondrial distribution and morphology protein 35 (MDM35, YKL053C-A, O60200); Mitochondrial distribution and morphology protein 10 (MDM10, YAL010C, P18409); Maintenance of mitochondrial morphology protein 1 (MMM1, YLL006W, P41800); Mitochondrial distribution and morphology protein 34 (MDM34, YGL219C, P53083); Phosphatidate cytidylyltransferase, mitochondrial (TAM41, YGR046W, P53230); Protein UPS1, mitochondrial (UPS1, YLR193C, Q05776); Lysophosphatidic acid:oleoyl-CoA acyltransferase 1 (LOA1, YPR139C, Q06508); Mitochondrial distribution and morphology protein 12 (MDM12, YOL009C, Q92328)

Metabolites
Coenzyme A; Glycerol 3-phosphate; Pyrophosphate; LPA(16:0/0:0); Cytidine triphosphate; Palmityl-CoA; Dihydroxyacetone phosphate; Cytidine monophosphate; NADPH; NADP; hexadec-2-enoyl-CoA; palmitoyl-CoA; hydron; water; phosphate; PA(16:0/16:1(9Z)); CL(15:1(11Z)/15:1(9Z)/18:1(11Z)/24:1(9Z)); 1-MLCL(0:0/16:0/16:0/16:0); 2-MLCL(16:0/16:0/16:0/0:0); CDP-DG(15:1(11Z)/15:1(9Z)); CDP-DG(18:1(11Z)/24:1(9Z)); PA(15:1(11Z)/15:1(9Z)); PGP(15:1(11Z)/15:1(9Z)); PG(15:1(11Z)/15:1(9Z)); Glycerone phosphate

Pathway: Cardiolipin Biosynthesis CL(15:1(11Z)/15:1(9Z)/18:1(11Z)/24:1(9Z)) (PW011998)